One subsystem of EMBL GEMs Lactobacillus ruminis ATCC 27782, a genome-scale metabolic model of Lactobacillus ruminis ATCC 27782: 8 reactions and 7 genes.
The model file names no subsystems; reactions are grouped by the subsystem or pathway that their identifiers have in BiGG, VMH, KEGG or MetaCyc, so a group may be only a fragment of its pathway.

- Acetate + ATP <=> Acetyl phosphate + ADP in the cytosol. Acetate kinase (EC 2.7.2.15), encoded by LRC_RS02210 [WP_014072972_1] or LRC_RS07405 [WP_014073836_1].
- Acetyl-CoA + Phosphate <=> Acetyl phosphate + CoA in the cytosol. Phosphotransacetylase (EC 2.3.1.8), encoded by pta [WP_014073179_1].
- Reduced glutathione + D-Lactaldehyde + NAD+ <=> H+ + (R)-S-Lactoylglutathione + NADH in the cytosol. D-Lactaldehyde NAD+ oxidoreductase (glutathione-formylating), no gene assigned.
- D-Lactate + NAD+ <=> H+ + NADH + Pyruvate in the cytosol. D-lactate dehydrogenase (EC 1.1.1.28), encoded by LRC_RS04395 [WP_014073312_1].
- CoA + Pyruvate => Acetyl-CoA + Formate in the cytosol. Pyruvate formate lyase (EC 2.3.1.54), encoded by pflB [WP_014072654_1] or (pflB [WP_014072654_1] and pflA [WP_014072655_1]).
- Acetaldehyde + CoA + NAD+ <=> Acetyl-CoA + H+ + NADH in the cytosol. Acetaldehyde dehydrogenase (acetylating) (EC 1.2.1.10), encoded by adhE [WP_014074142_1].
- Acetyl-CoA + 2 H+ + 2 NADH => CoA + Ethanol + 2 NAD+ in the cytosol. Acetaldehyde dehydrogenase, encoded by adhE [WP_014074142_1].
- Ethanol + NAD+ <=> Acetaldehyde + H+ + NADH in the cytosol. Alcohol dehydrogenase (ethanol) (EC 1.1.1.71), encoded by adhE [WP_014074142_1].

Subsystem: Pyruvate metabolism